Aminobenzoate degradation - Salmonella enterica subsp. enterica serovar Heidelberg CFSAN002069
KEGG pathway senh00627
Organism: Salmonella enterica subsp. enterica serovar Heidelberg CFSAN002069 (Prokaryotes > Bacteria > Enterobacteria > Salmonella)
Genes are placed on KEGG's reference pathway by orthology. The organism may not use every step.
Only part of this genome's gene assignments is listed here.
Class: Metabolism > Xenobiotics biodegradation and metabolism

Reactions:
Benzoyl phosphate => Benzoate. Benzoyl phosphate + H2O <=> Benzoate + Orthophosphate (R01421, EC 3.6.1.7). Catalysed by acylphosphatase: CFSAN002069_03600.
Phenol => 4-Hydroxybenzoate. 4-Hydroxybenzoate <=> Phenol + CO2 (R01238, EC 4.1.1.61). Catalysed by vanillate/4-hydroxybenzoate decarboxylase subunit C: CFSAN002069_17660; flavin prenyltransferase: CFSAN002069_17665, CFSAN002069_20070; vanillate/4-hydroxybenzoate decarboxylase subunit D: CFSAN002069_17655.
3-Hydroxy-5-oxohexanoate => 3-Hydroxy-5-oxohexanoyl-CoA. 3-Hydroxy-5-oxohexanoate + Acetyl-CoA <=> 3-Hydroxy-5-oxohexanoyl-CoA + Acetate (R07832, EC 2.8.3.8). Catalysed by acetate CoA-transferase: CFSAN002069_02220.
